645463.109.PATRIC.KEGGprot.bhi (csbl/cdifficile_diet_interactions): Glycine, serine and threonine metabolism
Organism: an organism or community that the file does not name
20 reactions and 32 genes.
The model file names no subsystems; reactions are grouped by the subsystem or pathway that their identifiers have in BiGG, VMH, KEGG or MetaCyc, so a group may be only a fragment of its pathway.
Gene identifiers with a prefix, such as keb:GXN75_13265, appear to be sequence matches in KEGG and can belong to other species.

- H2O + Ectoine <-> (2S)-2-acetamido-4-aminobutanoate in the cytosol. R09800 (EC 3.5.4.44), encoded by keb:GXN75_13265 or bkw:BkAM31D_11445 or bco:Bcell_3360 or amt:Amet_1194.
- phosphoserine + H2O -> L-Serine + Phosphate in the cytosol. L-O-Phosphoserine phosphohydrolase (EC 3.1.3.3), encoded by pdc:CDIF630_02014 or fpl:Ferp_0598.
- L-Serine -> NH3 + Pyruvate in the cytosol. L-Serine Ammonia-Lyase (EC 4.2.1.13, 4.3.1.17, 4.3.1.19), encoded by cdf:CD630_32220 or cdf:CD630_25140.
- Pyruvate + L-Serine <-> L-Alanine + Hydroxypyruvate in the cytosol. Serine--Pyruvate Aminotransferase (EC 2.6.1.51), encoded by pcl:Pcal_1612 or cex:CSE_12940.
- Glyoxalate + L-Serine <-> Hydroxypyruvate + Glycine in the cytosol. Serine--Glyoxylate Aminotransferase (EC 2.6.1.45), encoded by pcl:Pcal_1612 or cex:CSE_12940.
- L-Serine + Tetrahydrofolate <-> H2O + Glycine + 5-10-Methylenetetrahydrofolate in the cytosol. 5,10-Methylenetetrahydrofolate:glycine hydroxymethyltransferase (EC 2.1.2.1), encoded by cdf:CD630_28340 or cdc:CD196_2568.
- L-Glutamate + Glyoxalate <-> 2-Oxoglutarate + Glycine in the cytosol. Glycine Transaminase (EC 2.6.1.4, 2.6.1.44), encoded by pcl:Pcal_1612 or cex:CSE_12940.
- L-Glutamate + L-Aspartate4-semialdehyde <-> L-2,4-Diaminobutyrate + 2-Oxoglutarate in the cytosol. L-2,4-diaminobutyrate:2-oxoglutarate 4-aminotransferase (EC 2.6.1.-, 2.6.1.76), encoded by pbh:AAW51_2718.
- L-Allothreonine <-> Glycine + Acetaldehyde in the cytosol. Rxn0-5234.M.Chlamyexp.L-Allo-Threonine (EC 4.1.2.48, 4.1.2.49, 4.1.2.5), encoded by cdc:CD196_2431.
- L-Threonine <-> Glycine + Acetaldehyde in the cytosol. Threonine Aldolase (EC 4.1.2.5), encoded by cdc:CD196_2431.
- NAD + 3-Phosphoglycerate <-> 3-Phosphonooxypyruvate + NADH + H+ in the cytosol. Phosphoglycerate Dehydrogenase (EC 1.1.1.95), encoded by cdf:CD630_09950 or lku:APS55_04210.
- ATP + L-Aspartate <-> ADP + 4-Phospho-L-aspartate in the cytosol. Aspartate Kinase (EC 2.7.2.4), encoded by cdc:CD196_1185 or cdf:CD630_20540.
- 4-Phospho-L-aspartate + NADPH + H+ <-> L-Aspartate4-semialdehyde + NADP + Phosphate in the cytosol. Aspartate-Semialdehyde Dehydrogenase (EC 1.2.1.11), encoded by cdf:CD630_32240 or kci:CKCE_0405.
- NAD + L-Homoserine <-> NADH + H+ + L-Aspartate4-semialdehyde in the cytosol. Homoserine Dehydrogenase (EC 1.1.1.3), encoded by cdc:CD196_1502 or cdc:CD196_1025 or cfu:CFU_2457.
- NADP + L-Homoserine <-> NADPH + H+ + L-Aspartate4-semialdehyde in the cytosol. Homoserine Dehydrogenase (EC 1.1.1.3), encoded by cdc:CD196_1502 or cdc:CD196_1025 or cfu:CFU_2457.
- D-Serine -> NH3 + Pyruvate in the cytosol. D-Serine Ammonia-Lyase (EC 4.3.1.18), encoded by ppr:PBPRA1270.
- L-Homoserine + ATP -> ADP + H+ + O-Phospho-L-homoserine in the cytosol. ATP:L-homoserine O-phosphotransferase (EC 2.7.1.39), encoded by cdc:CD196_1983 or hsw:Hsw_PA0101.
- O-Phospho-L-homoserine + H2O -> L-Threonine + Phosphate in the cytosol. O-Phospho-L-homoserine phospho-lyase (adding water) (EC 4.2.3.1, 4.2.99.2), encoded by bcg:BCG9842_B3356 or cdc:CD196_1982.
- NAD + L-Threonine <-> L-2-Amino-acetoacetate + NADH + H+ in the cytosol. L-Threonine:NAD+ oxidoreductase (EC 1.1.1.103), encoded by fek:C1H87_02770.
- Creatine + H2O -> Urea + Sarcosine in the cytosol. Creatine amidinohydrolase (EC 3.5.3.3), encoded by cfn:CFAL_02435 or apm:HIMB5_00002710 or mamo:A6B35_32655.